SRR9222208.asm1 (Gibbons-Lab/2021_microbiome_course_data): Cell Wall/Membrane/Envelope Metabolism
Organism: an organism or community that the file does not name
5 reactions and 4 genes.
The model file names no subsystems; reactions are grouped by the subsystem or pathway that their identifiers have in BiGG, VMH, KEGG or MetaCyc, so a group may be only a fragment of its pathway.

1. Myo-inositol 1-phosphatase (MI1PP_1)
   H2O + 1D-myo-Inositol 1-phosphate => Myo-Inositol + Phosphate  (cytosol)
   Genes: k141_1085_84

2. UDP-N-acetylglucosamine diphosphorylase (UAGDP_1)
   N-Acetyl-D-glucosamine 1-phosphate + UTP + H+ => Diphosphate + UDP-N-acetyl-D-glucosamine  (cytosol)
   Genes: k141_701_2

3. UDP-N-acetylglucosamine 1-carboxyvinyltransferase (UAGCVT_1)
   Phosphoenolpyruvate + UDP-N-acetyl-D-glucosamine => Phosphate + UDP-N-acetyl-3-O-(1-carboxyvinyl)-D-glucosamine  (cytosol)
   Genes: k141_1301_95

4. Diacylglycerol kinase (DAGK)
   ATP + 1,2-diacyl-sn-glycerol 3-phosphate (MRSA) => ADP + H+ + Phosphatidic acid  (cytosol)
   Genes: k141_1192_196

5. Phosphatidate phosphatase (PAP)
   H2O + Phosphatidic acid => 1,2-diacyl-sn-glycerol 3-phosphate (MRSA) + Phosphate  (cytosol)

Genes: k141_1192_196, k141_1085_84, k141_1301_95, k141_701_2